Hydrogen production in an organism or community that the file does not name
Subsystem of iAM957_Single-cell_model (extrevaro/CYANICA), a genome-scale metabolic model of an organism or community that the file does not name. It holds 3 reactions and 7 genes.

1. Bidirectional [NiFe] Hydrogenase (nadp)
   H+ + NADPH <=> NADP+ + H2  (cytosol)
   Genes: Av_4653 and Av_4654 and Av_4657 and Av_4659 and Av_4661

2. Bidirectional [NiFe] Hydrogenase (nad)
   H+ + NADH <=> NAD+ + H2  (cytosol)
   Genes: Av_4653 and Av_4654 and Av_4657 and Av_4659 and Av_4661

3. Uptake hydrogenase
   2 Oxidized ferredoxin + H2 => 2 H+ + 2 Reduced ferredoxin  (cytosol)
   Genes: Av_4595 and Av_4596